One subsystem of Lactobacillus crispatus strain VMC4 (Tjmoutinho/Lactobacillus), a genome-scale metabolic model of Lactobacillus crispatus: 4 reactions and 3 genes.
The model file names no subsystems; reactions are grouped by the subsystem or pathway that their identifiers have in BiGG, VMH, KEGG or MetaCyc, so a group may be only a fragment of its pathway.

- H2O + H+ + Cyromazine <=> NH3 + N-Cyclopropylammeline in the cytosol. rxn04779 (EC 3.5.4.-), encoded by 47770_._29_._peg_._2134.
- H2O + H+ + N-Cyclopropylammeline <=> NH3 + N-Cyclopropylammelide in the cytosol. rxn04780 (EC 3.5.4.-), encoded by 47770_._29_._peg_._2134.
- H2O + H+ + N-Cyclopropylammelide <=> Cyanuric acid + Cyclopropylamine in the cytosol. rxn04781 (EC 3.5.4.-), encoded by 47770_._29_._peg_._2134.
- H2O + Biuret <=> NH3 + Allophanate in the cytosol. biuret amidohydrolase (EC 3.5.1.84), encoded by 47770_._29_._peg_._1422 or 47770_._29_._peg_._2183.

Subsystem: Atrazine degradation